# Lysine degradation - Exiguobacterium sp. N4-1P
KEGG pathway exi00310
Organism: Exiguobacterium sp. N4-1P (Prokaryotes > Bacteria > Bacilli > Exiguobacterium)
The steps and any description are KEGG's general ones. This genome's genes are matched to them by orthology.
Only part of this genome's gene assignments is listed here.
Class: Metabolism > Amino acid metabolism

Reactions:
5-Oxopentanoate <=> Glutarate. 5-Oxopentanoate + NAD+ + H2O <=> Glutarate + NADH + H+ (R02401, EC 1.2.1.20). Catalysed by succinate-semialdehyde dehydrogenase / glutarate-semialdehyde dehydrogenase: gabD (A0126_01340), gabD (A0126_07150), gabD (A0126_17425).
